One subsystem of EMBL GEMs Bifidobacterium thermophilum RBL67, a genome-scale metabolic model of Bifidobacterium thermophilum RBL67: 23 reactions and 26 genes.
The model file names no subsystems; reactions are grouped by the subsystem or pathway that their identifiers have in BiGG, VMH, KEGG or MetaCyc, so a group may be only a fragment of its pathway.

- L-Aspartate + GTP + IMP -> N6-(1,2-Dicarboxyethyl)-AMP + GDP + 2 H+ + Phosphate in the cytosol. Adenylosuccinate synthase (EC 6.3.4.4), encoded by CQR48_RS00690.
- N6-(1,2-Dicarboxyethyl)-AMP <-> AMP + Fumarate in the cytosol. Adenylsuccinate lyase (EC 4.3.2.2), encoded by purB.
- (S)-2-[5-Amino-1-(5-phospho-D-ribosyl)imidazole-4-carboxamido]succinate <-> 5-Amino-1-(5-Phospho-D-ribosyl)imidazole-4-carboxamide + Fumarate in the cytosol. Adenylosuccinate lyase (EC 4.3.2.2), encoded by purB.
- 10-Formyltetrahydrofolate + 5-Amino-1-(5-Phospho-D-ribosyl)imidazole-4-carboxamide <-> 5-Formamido-1-(5-phospho-D-ribosyl)imidazole-4-carboxamide + 5,6,7,8-Tetrahydrofolate in the cytosol. Phosphoribosylaminoimidazolecarboxamide formyltransferase (EC 2.1.2.3), encoded by WP_015450572.1.
- H2O + IMP <-> 5-Formamido-1-(5-phospho-D-ribosyl)imidazole-4-carboxamide in the cytosol. IMP cyclohydrolase (EC 3.5.4.10), encoded by WP_015450572.1.
- 5-amino-1-(5-phospho-D-ribosyl)imidazole + ATP + Bicarbonate -> 5-phosphoribosyl-5-carboxyaminoimidazole + ADP + H+ + Phosphate in the cytosol. Phosphoribosylaminoimidazole carboxylase (EC 6.3.4.18), encoded by WP_015450735.1.
- 5-amino-1-(5-phospho-D-ribosyl)imidazole-4-carboxylate <-> 5-phosphoribosyl-5-carboxyaminoimidazole in the cytosol. Phosphoribosylaminoimidazole carboxylase (mutase rxn) (EC 5.4.99.18), encoded by WP_015450736.1.
- L-Aspartate + Carbamoyl phosphate -> N-Carbamoyl-L-aspartate + H+ + Phosphate in the cytosol. Aspartate carbamoyltransferase (EC 2.1.3.2), encoded by CQR48_RS05490 and WP_015450619.1.
- (S)-Dihydroorotate + H2O <-> N-Carbamoyl-L-aspartate + H+ in the cytosol. Dihydroorotase (EC 3.5.2.3), encoded by CQR48_RS05485.
- ATP + L-Glutamine + H2O + UTP -> ADP + CTP + L-Glutamate + 2 H+ + Phosphate in the cytosol. CTP synthase (glutamine) (EC 6.3.4.2), encoded by pyrG.
- (S)-Dihydroorotate + Menaquinone 8 -> Menaquinol 8 + Orotate in the cytosol. Dihydroorotic acid (menaquinone-8), encoded by WP_015449969.1 or (WP_015450615.1 and CQR48_RS05470).
- Orotidine 5'-phosphate + Diphosphate <-> Orotate + 5-Phospho-alpha-D-ribose 1-diphosphate in the cytosol. Orotate phosphoribosyltransferase (EC 2.4.2.10), encoded by WP_015450613.1.
- L-Glutamine + H2O + 5-Phospho-alpha-D-ribose 1-diphosphate -> L-Glutamate + Diphosphate + 5-Phospho-beta-D-ribosylamine in the cytosol. Glutamine phosphoribosyldiphosphate amidotransferase (EC 2.4.2.14), encoded by hisH or purF.
- ATP + Glycine + 5-Phospho-beta-D-ribosylamine <-> ADP + N1-(5-Phospho-D-ribosyl)glycinamide + H+ + Phosphate in the cytosol. Phosphoribosylglycinamide synthase (EC 6.3.4.13), encoded by WP_044282441.1.
- ATP + Formate + N1-(5-Phospho-D-ribosyl)glycinamide -> ADP + N2-Formyl-N1-(5-phospho-D-ribosyl)glycinamide + H+ + Phosphate in the cytosol. GAR transformylase-T (EC 2.1.2.-), encoded by WP_015450711.1.
- ATP + N2-Formyl-N1-(5-phospho-D-ribosyl)glycinamide + L-Glutamine + H2O -> ADP + 2-(Formamido)-N1-(5-phospho-D-ribosyl)acetamidine + L-Glutamate + H+ + Phosphate in the cytosol. Phosphoribosylformylglycinamidine synthase (EC 6.3.5.3), encoded by WP_015450713.1.
- (S)-Dihydroorotate + O2 -> Hydrogen peroxide + Orotate in the cytosol. Dihydoorotic acid dehydrogenase  irreversible (EC 1.3.99.11), encoded by WP_015449796.1 or WP_015449969.1 or (WP_015450615.1 and CQR48_RS05470).
- H2O + IMP + NAD+ -> H+ + NADH + Xanthosine 5'-phosphate in the cytosol. IMP dehydrogenase (EC 1.1.1.205), encoded by CQR48_RS04625.
- ATP + Ammonium + Xanthosine 5'-phosphate -> AMP + GMP + 2 H+ + Diphosphate in the cytosol. GMP synthase (EC 6.3.5.2), encoded by CQR48_RS01680.
- DATP + GMP <-> DADP + GDP in the cytosol. Guanylate kinase  GMPdATP (EC 2.7.4.8), encoded by WP_015450689.1.
- ATP + L-Glutamine + H2O + Xanthosine 5'-phosphate -> AMP + L-Glutamate + GMP + 2 H+ + Diphosphate in the cytosol. GMP synthase (EC 6.3.5.2), encoded by CQR48_RS01680 or WP_015450426.1.
- H+ + Orotidine 5'-phosphate -> CO2 + UMP in the cytosol. Orotidine-5'-phosphate decarboxylase (EC 4.1.1.23), encoded by WP_015450616.1 or WP_015450690.1.
- 5-amino-1-(5-phospho-D-ribosyl)imidazole-4-carboxylate + L-Aspartate + ATP -> (S)-2-[5-Amino-1-(5-phospho-D-ribosyl)imidazole-4-carboxamido]succinate + ADP + H+ + Phosphate in the cytosol. Phosphoribosylaminoimidazolesuccinocarboxamide synthase (EC 6.3.2.6), encoded by purC.

Genes: purB, CQR48_RS00690, WP_015450572.1, WP_015450735.1, WP_015450736.1, CQR48_RS05490, WP_015450619.1, pyrG, WP_015449969.1, WP_015450615.1, CQR48_RS05470, WP_015449796.1, CQR48_RS05485, WP_015450711.1, WP_015450689.1, hisH, purF, CQR48_RS01680, WP_015450426.1, CQR48_RS04625, WP_015450616.1, WP_015450690.1, WP_015450613.1, WP_044282441.1, purC, WP_015450713.1

Subsystem: Purine and Pyrimidine Biosynthesis